One subsystem of AGORA2 Staphylococcus aureus subsp aureus 21189, a genome-scale metabolic model of Staphylococcus aureus subsp aureus 21189, version 2.01: 67 reactions and 30 genes.

1. 2,3-Cyclic UMP 3-nucleotidohydrolase, EC 3.1.4.16
   2,3-cyclic UMP(1-) + H2O → 3-UMP(2-) + H+  (cytosol)
   Genes: SA21189_RS05400 or SA21189_RS06595

2. 2,3-Cyclic CMP 3-nucleotidohydrolase, EC 3.1.4.16
   2,3-Cyclic CMP + H2O → 3-cmp + H+  (cytosol)
   Genes: SA21189_RS05400 or SA21189_RS06595

3. 2,3-Cyclic AMP 3-nucleotidohydrolase, EC 3.1.4.16
   2,3-Cyclic AMP + H2O → 3-AMP(2-) + H+  (cytosol)
   Genes: SA21189_RS06595 or SA21189_RS05400

4. 2,3-Cyclic GMP 3-nucleotidohydrolase, EC 3.1.4.16
   2,3-Cyclic GMP + H2O → 3-GMP + H+  (cytosol)
   Genes: SA21189_RS06595 or SA21189_RS05400

5. Adenylate Kinase, EC 2.7.4.3
   AMP + ATP ⇌ 2 ADP  (cytosol)
   Genes: 904725.3.84_17.peg

6. adenylate kinase (Inorganic triphosphate), EC 2.7.4.3
   AMP + triphosphate(5-) ⇌ ADP + Diphosphate  (cytosol)
   Genes: SA21189_RS04610

7. Adentylate Kinase (GTP), EC 2.7.4.10, 2.7.4.4
   AMP + GTP ⇌ ADP + GDP  (cytosol)
   Genes: 904725.3.84_17.peg

8. Adenylate Cyclase, EC 4.6.1.1
   ATP → 3,5-cyclic AMP(1-) + Diphosphate  (cytosol)
   Genes: SA21189_RS06695 or SA21189_RS06695

9. ADPribose Diphosphatase, EC 3.6.1.13
   ADPribose + H2O → AMP + 2 H+ + alpha-D-Ribose 5-phosphate  (cytosol)
   Genes: SA21189_RS14550

10. 3, 5-Bisphosphate Nucleotidase, EC 3.1.3.7, 3.1.3.97
   H2O + adenosine 3,5-bismonophosphate(4-) → AMP + phosphate  (cytosol)

11. ATPcytidine 5-Phosphotransferase, EC 2.7.1.213, 2.7.1.48
   ATP + Cytidine → ADP + CMP + H+  (cytosol)
   Genes: SA21189_RS11365

12. cytidine kinase (GTP), EC 2.7.1.213, 2.7.1.48
   Cytidine + GTP → CMP + GDP + H+  (cytosol)
   Genes: SA21189_RS11365

13. Cytidylate Kinase (CMP), EC 2.7.4.14, 2.7.4.25
   ATP + CMP ⇌ ADP + CDP  (cytosol)
   Genes: SA21189_RS17205

14. adenylate kinase (CTP)
   AMP + CTP ⇌ ADP + CDP  (cytosol)
   Genes: 904725.3.84_17.peg

15. Nucleoside-Diphosphate Kinase (ATP:CDP), EC 2.7.4.6
   ATP + CDP ⇌ ADP + CTP  (cytosol)
   Genes: SA21189_RS17160

16. ribonucleoside-triphosphate reductase (CTP), EC 1.17.4.2
   CTP + Reduced thioredoxin → dCTP + H2O + Oxidized thioredoxin  (cytosol)
   Genes: SA21189_RS09670

17. adenylate kinase (dCTP)
   AMP + dCTP ⇌ ADP + dCDP  (cytosol)
   Genes: 904725.3.84_17.peg

18. Cytidylate Kinase (dCMP), EC 2.7.4.13, 2.7.4.14, 2.7.4.25
   ATP + dCMP ⇌ ADP + dCDP  (cytosol)
   Genes: SA21189_RS17205

19. Nucleoside-Diphosphate Kinase (ATP:dCDP), EC 2.7.4.6
   ATP + dCDP ⇌ ADP + dCTP  (cytosol)
   Genes: SA21189_RS17160

20. Ribonucleoside-Diphosphate Reductase (CDP), EC 1.17.4.1
   CDP + Reduced thioredoxin → dCDP + H2O + Oxidized thioredoxin  (cytosol)
   Genes: SA21189_RS10675 and SA21189_RS10665 and SA21189_RS10670

21. Deoxyuridine Kinase (ATP:Deoxyuridine), EC 2.7.1.145, 2.7.1.21
   ATP + Deoxyuridine → ADP + dUMP + H+  (cytosol)
   Genes: SA21189_RS16515

22. Thymidylate Synthase, EC 2.1.1.45
   dUMP + 5,10-Methylenetetrahydrofolate → 7,8-Dihydrofolate + dTMP  (cytosol)
   Genes: 904725.3.734_20.peg

23. DTMP Kinase, EC 2.7.4.12, 2.7.4.13, 2.7.4.9
   ATP + dTMP → ADP + dTDP  (cytosol)
   Genes: SA21189_RS08765

24. adenylate kinase (dTTP)
   AMP + dTTP ⇌ ADP + dTDP  (cytosol)
   Genes: 904725.3.84_17.peg

25. Nucleoside-Diphosphate Kinase (ATP:dTDP), EC 2.7.4.6
   ATP + dTDP ⇌ ADP + dTTP  (cytosol)
   Genes: SA21189_RS17160

26. Deoxyuridine Phosphorylase, EC 2.4.2.1, 2.4.2.2, 2.4.2.3, 2.4.2.4
   Deoxyuridine + phosphate ⇌ 2-Deoxy-D-ribose 1-phosphate + uracil  (cytosol)
   Genes: (SA21189_RS05445 or SA21189_RS16610) or SA21189_RS16600

27. Inosine hydrolase, EC 3.2.2.8
   H2O + Inosine → Hypoxanthine + D-ribose  (cytosol)
   Genes: SA21189_RS04955

28. Nucleoside-Diphosphate Kinase (ATP:GDP), EC 2.7.4.6
   ATP + GDP ⇌ ADP + GTP  (cytosol)
   Genes: SA21189_RS17160

29. Nucleoside-Diphosphate Kinase (ATP:UDP), EC 2.7.4.6
   ATP + UDP ⇌ ADP + UTP  (cytosol)
   Genes: 904725.3.2628_16.peg

30. CTP Synthase (NH3), EC 6.3.4.2
   ATP + Ammonium + UTP → ADP + CTP + 2 H+ + phosphate  (cytosol)
   Genes: SA21189_RS16555

31. UTPcytidine 5-phosphotransferase, EC 2.7.1.48
   Cytidine + UTP → CMP + H+ + UDP  (cytosol)
   Genes: SA21189_RS11365

32. ribonucleoside-triphosphate reductase (UTP), EC 1.17.4.2
   Reduced thioredoxin + UTP → dUTP + H2O + Oxidized thioredoxin  (cytosol)
   Genes: SA21189_RS09670

33. adenylate kinase (dUTP)
   AMP + dUTP ⇌ ADP + dUDP  (cytosol)
   Genes: 904725.3.84_17.peg

34. Nucleoside-Diphosphate Kinase (ATP:dUDP), EC 2.7.4.6
   ATP + dUDP ⇌ ADP + dUTP  (cytosol)
   Genes: SA21189_RS17160

35. Uridine triphosphate:AMP phosphotransferase, EC 2.7.4.10
   AMP + UTP ⇌ ADP + UDP  (cytosol)
   Genes: 904725.3.84_17.peg

36. 5-Nucleotidase (AMP), EC 3.1.3.5
   AMP + H2O → Adenosine + phosphate  (cytosol)
   Genes: SA21189_RS05745

37. Purine-Nucleoside Phosphorylase (Adenosine), EC 2.4.2.1
   Adenosine + phosphate ⇌ Adenine + alpha-D-Ribose 1-phosphate  (cytosol)
   Genes: SA21189_RS05445 or SA21189_RS16610

38. Purine-Nucleoside Phosphorylase (Xanthosine), EC 2.4.2.-, 2.4.2.1
   phosphate + xanthosine ⇌ alpha-D-Ribose 1-phosphate + Xanthine  (cytosol)
   Genes: SA21189_RS16610 or SA21189_RS05445

39. Ribonucleoside-Diphosphate Reductase (ADP), EC 1.17.4.1
   ADP + Reduced thioredoxin → dADP + H2O + Oxidized thioredoxin  (cytosol)
   Genes: SA21189_RS10675 and SA21189_RS10665 and SA21189_RS10670

40. adenylate kinase (dATP)
   AMP + dATP ⇌ ADP + dADP  (cytosol)
   Genes: 904725.3.84_17.peg

41. guanylate kinase (GMPdATP), EC 2.7.4.8
   dATP + GMP ⇌ dADP + GDP  (cytosol)
   Genes: SA21189_RS15215

42. Nucleoside-Diphosphate Kinase (ATP:dADP), EC 2.7.4.6
   ATP + dADP ⇌ ADP + dATP  (cytosol)
   Genes: SA21189_RS17160

43. ATP:AMP Phosphotransferase Ec:2.7.4.11
   ATP + dAMP(2-) ⇌ ADP + dADP  (cytosol)
   Genes: SA21189_RS04610

44. Ribonucleoside-Diphosphate Reductase (GDP), EC 1.17.4.1
   GDP + Reduced thioredoxin → dGDP + H2O + Oxidized thioredoxin  (cytosol)
   Genes: SA21189_RS10670 and SA21189_RS10665 and SA21189_RS10675

45. adenylate kinase (dGTP)
   AMP + dGTP ⇌ ADP + dGDP  (cytosol)
   Genes: 904725.3.84_17.peg

46. Deoxyguanylate Kinase (dGMP:ATP), EC 2.7.4.12, 2.7.4.13, 2.7.4.8
   ATP + dGMP ⇌ ADP + dGDP  (cytosol)
   Genes: SA21189_RS15215

47. Nucleoside-Diphosphate Kinase (ATP:dGDP), EC 2.7.4.6
   ATP + dGDP ⇌ ADP + dGTP  (cytosol)
   Genes: SA21189_RS17160

48. Ribonucleoside-Diphosphate Reductase (UDP), EC 1.17.4.1
   Reduced thioredoxin + UDP → dUDP + H2O + Oxidized thioredoxin  (cytosol)
   Genes: SA21189_RS10675 and SA21189_RS10670 and SA21189_RS10665

49. ribonucleoside-triphosphate reductase (ATP), EC 1.17.4.2
   ATP + Reduced thioredoxin → dATP + H2O + Oxidized thioredoxin  (cytosol)
   Genes: SA21189_RS09670

50. ribonucleoside-triphosphate reductase (GTP), EC 1.17.4.2
   GTP + Reduced thioredoxin → dGTP + H2O + Oxidized thioredoxin  (cytosol)
   Genes: SA21189_RS09670

51. Thymidine Kinase (ATP:Thymidine), EC 2.7.1.145, 2.7.1.21
   ATP + Thymidine → ADP + dTMP + H+  (cytosol)
   Genes: SA21189_RS16515

52. uridylate kinase (UMP), EC 2.7.4.22
   ATP + UMP → ADP + UDP  (cytosol)

53. Adenylosuccinate Synthase, EC 6.3.4.4
   L-aspartate + GTP + IMP → N6-(1,2-Dicarboxyethyl)-AMP + GDP + 2 H+ + phosphate  (cytosol)
   Genes: 904725.3.324.peg

54. ITPcytidine 5-phosphotransferase, EC 2.7.4.14
   Cytidine + ITP(3-) → CMP + H+ + IDP(3-)  (cytosol)
   Genes: SA21189_RS17205

55. Nucleoside-Diphosphate Kinase (ATP:IDP), EC 2.7.4.6
   ATP + IDP(3-) ⇌ ADP + ITP(3-)  (cytosol)
   Genes: SA21189_RS17160

56. Deoxyadenosine Kinase, EC 2.7.1.145, 2.7.1.74, 2.7.1.76
   ATP + 2-deoxyadenosine → ADP + dAMP(2-) + H+  (cytosol)
   Genes: (SA21189_RS06835 or SA21189_RS06830) and (SA21189_RS06830 or SA21189_RS06835)

57. 5-Nucleotidase (dAMP), EC 3.1.3.5, 3.1.3.89
   dAMP(2-) + H2O → 2-deoxyadenosine + phosphate  (cytosol)
   Genes: SA21189_RS05745

58. Guanylate Kinase (GMP:ATP), EC 2.7.4.8
   ATP + GMP ⇌ ADP + GDP  (cytosol)
   Genes: SA21189_RS15215

59. GMP Reductase, EC 1.7.1.7
   GMP + 2 H+ + NADPH → IMP + NADP+ + Ammonium  (cytosol)
   Genes: 904725.3.605.peg

60. IMP Dehydrogenase, EC 1.1.1.205
   H2O + IMP + NAD+ → H+ + NADH + Xanthosine 5-phosphate  (cytosol)
   Genes: 904725.3.2315_19.peg

61. GMP Synthase, EC 6.3.5.2
   ATP + L-glutamine + H2O + Xanthosine 5-phosphate → AMP + L-glutamate + GMP + 2 H+ + Diphosphate  (cytosol)
   Genes: 904725.3.2316_17.peg

62. 5-Nucleotidase (GMP), EC 3.1.3.5
   GMP + H2O → Guanosine + phosphate  (cytosol)
   Genes: SA21189_RS05745

63. Guanosine ribohydrolase, EC 3.2.2.1
   Guanosine + H2O → Guanine + D-ribose  (cytosol)
   Genes: SA21189_RS04955

64. 5-Nucleotidase (XMP), EC 3.1.3.5
   H2O + Xanthosine 5-phosphate → phosphate + xanthosine  (cytosol)
   Genes: SA21189_RS05745

65. Xanthosine hydrolase, EC 3.2.2.8
   H2O + xanthosine → D-ribose + Xanthine  (cytosol)
   Genes: SA21189_RS04955

66. 5-Nucleotidase (dGMP), EC 3.1.3.5, 3.1.3.89
   dGMP + H2O → Deoxyguanosine + phosphate  (cytosol)
   Genes: SA21189_RS05745

67. ATP:Deoxyguanosine 5-Phosphotransferase, EC 2.7.1.113
   ATP + Deoxyguanosine → ADP + dGMP + H+  (cytosol)
   Genes: (SA21189_RS06830 or SA21189_RS06835) and (SA21189_RS06835 or SA21189_RS06830)

Subsystem: Nucleotide interconversion